KBase model GCF_000014725.1: Phenylalanine metabolism
Organism: Syntrophomonas wolfei subsp. wolfei str. Goettingen G311
3 reactions and 8 genes.
The model file names no subsystems; reactions are grouped by the subsystem or pathway that their identifiers have in BiGG, VMH, KEGG or MetaCyc, so a group may be only a fragment of its pathway.

1. 2-phenylacetamide amidohydrolase (rxn01843_c0), EC 3.5.1.4
   H2O + H+ + 2-Phenylacetamide <-> NH3 + PACT  (cytosol)
   Genes: SWOL_RS07215

2. (S)-3-hydroxyacyl-CoA:NAD+ oxidoreductase (rxn04750_c0), EC 1.1.1.157, 1.1.1.35
   NAD + 4 H+ + (3S)-3-Hydroxyadipyl-CoA <-> NADH + 3-Oxoadipyl-CoA  (cytosol)
   Genes: SWOL_RS10495 and SWOL_RS03995 and SWOL_RS02230 and SWOL_RS05995 and SWOL_RS01570

3. L-Phenylalanine:2-oxoglutarate aminotransferase (rxn00493_c0), EC 2.6.1.1, 2.6.1.5, 2.6.1.57
   2-Oxoglutarate + L-Phenylalanine <-> L-Glutamate + Phenylpyruvate  (cytosol)
   Genes: SWOL_RS10830 or SWOL_RS09365